One subsystem of SRR9206484.asm1 (Gibbons-Lab/2021_microbiome_course_data), a genome-scale metabolic model of an organism or community that the file does not name: 16 reactions and 23 genes.
The model file names no subsystems; reactions are grouped by the subsystem or pathway that their identifiers have in BiGG, VMH, KEGG or MetaCyc, so a group may be only a fragment of its pathway.

1. 3-sulfino-alanine transaminase (irreversible), EC 2.6.1.1
   3-Sulfino-L-alanine + 2-Oxoglutarate + H+ <-> 3-Sulfinopyruvate + L-Glutamate  (cytosol)
   Genes: k141_108_4 or k141_45_4
   MetaNetX MNXR94980

2. Alanyl aminopeptidase (cys-gly), EC 3.4.11.1, 3.4.11.2, 3.4.11.23, 3.4.13.-, 3.4.13.18
   Cys Gly + H2O -> L-Cysteine + Glycine  (cytosol)
   Genes: k141_104_22 or k141_53_10 or k141_56_34 or (k141_131_21 and k141_81_104)
   Rhea 28783, 28784; KEGG R00899; MetaNetX MNXR95828

3. Cysteine Desulfhydrase, EC 4.4.1.1, 4.4.1.28, 4.4.1.8
   L-Cysteine + H2O -> Hydrogen sulfide + Ammonium + Pyruvate  (cytosol)
   Genes: k141_56_12 or k141_79_37 or k141_91_33 or k141_97_9
   Rhea 24931, 24932; KEGG R00782; MetaNetX MNXR96994

4. Cysteine synthase, EC 2.5.1.47, 2.5.1.65
   O-Acetyl-L-serine + Hydrogen sulfide -> Acetate + L-Cysteine + H+  (cytosol)
   Genes: k141_0_16 or k141_92_29 or k141_97_9
   Rhea 14829, 14830; KEGG R00897; MetaNetX MNXR97007

5. Cysteine transaminase, EC 2.6.1.1, 2.6.1.3
   2-Oxoglutarate + L-Cysteine -> L-Glutamate + Mercaptopyruvate  (cytosol)
   Genes: k141_108_4 or k141_45_4
   Rhea 17441, 17442; KEGG R00895, R00896; MetaNetX MNXR96990

6. Cysteine synthase, EC 2.5.1.47, 2.5.1.65
   O-Acetyl-L-serine + Hydrogen sulfide -> Acetate + L-Cysteine + H+  (cytosol)
   Genes: k141_92_29
   Rhea 14829, 14830; KEGG R00897; MetaNetX MNXR97007

7. ASPA2
   3-Sulfino-L-alanine + 2-Oxoglutarate + H+ -> 3-Sulfinopyruvate + L-Glutamate  (cytosol)
   Genes: k141_108_4

8. Sulfate adenyltransferase, EC 2.7.7.4
   ATP + GTP + H2O + Sulfate -> Adenosine 5'-phosphosulfate + GDP + Phosphate + Diphosphate  (cytosol)
   Genes: k141_58_5 and k141_58_6
   MetaNetX MNXR104241

9. Adenylyl-sulfate kinase, EC 2.7.1.25
   Adenosine 5'-phosphosulfate + ATP -> ADP + H+ + 3'-Phosphoadenylyl sulfate  (cytosol)
   Genes: k141_58_4 or k141_58_6 or (k141_58_5 and k141_58_6)
   Rhea 24152, 24153; KEGG R00509; MetaNetX MNXR95159

10. Phosphoadenylyl-sulfate reductase (thioredoxin), EC 1.8.4.8
   3'-Phosphoadenylyl sulfate + Reduced thioredoxin -> 2 H+ + Adenosine 3',5'-bisphosphate + Sulfite + Oxidized thioredoxin  (cytosol)
   Genes: k141_131_71 or k141_132_61 or k141_66_27
   KEGG R02021; MetaNetX MNXR102376

11. 3',5'-bisphosphate nucleotidase, EC 3.1.3.7, 3.1.3.97
   H2O + Adenosine 3',5'-bisphosphate -> AMP + Phosphate  (cytosol)
   Genes: k141_58_2
   Rhea 10040, 10041; KEGG R00188; MetaNetX MNXR96321

12. Sulfite reductase (NADPH2), EC 1.8.1.2
   5 H+ + 3 NADPH + Sulfite -> 3 H2O + Hydrogen sulfide + 3 NADP+  (cytosol)
   Genes: k141_152_7 or k141_68_65
   Rhea 13801, 13802; KEGG R00858; MetaNetX MNXR104650

13. Serine O-acetyltransferase, EC 2.3.1.30
   Acetyl-CoA + L-Serine <-> O-Acetyl-L-serine + CoA  (cytosol)
   Genes: k141_92_30
   Rhea 24560, 24561; KEGG R00586; MetaNetX MNXR104275

14. Cysteine synthase  Thiosulfate, EC 2.5.1.47, 2.5.1.49, 4.2.99.8
   O-Acetyl-L-serine + Reduced thioredoxin + Thiosulfate -> Acetate + L-Cysteine + H+ + Sulfite + Oxidized thioredoxin  (cytosol)
   Genes: k141_92_29 or k141_97_9
   KEGG R04859; MetaNetX MNXR95636

15. O-acetyl-L-serine sulfhydrylase, EC 2.5.1.47
   O-Acetyl-L-serine + Thiosulfate -> Acetate + S-Sulfo-L-cysteine  (cytosol)
   Genes: k141_56_12 or k141_92_29
   Rhea 30891, 30892; KEGG R03132; MetaNetX MNXR95415

16. S-sulfo-L-cysteine sulfite lyase
   2 Reduced glutathione + S-Sulfo-L-cysteine -> L-Cysteine + Oxidized glutathione + H+ + Sulfite  (cytosol)
   MetaNetX MNXR104299

Subsystem: Cysteine Metabolism